One subsystem of AGORA2 Staphylococcus aureus subsp aureus VRS7, a genome-scale metabolic model of Staphylococcus aureus subsp aureus VRS7, version 2.01: 18 reactions and 3 genes.

reaction | equation | compartment | EC | gene rule | PMID
Hydrolysis of L-alanyl-L-aspartate | L-alanyl-L-aspartate + H2O <-> L-alanine + L-aspartate | cytosol | 3.4.11.23 | MQM_RS14490 or MQM_RS09290 or MQM_RS12475 | -
Hydrolysis of L-alanyl-L-glutamine | L-alanyl-L-glutamine + H2O <-> L-alanine + L-glutamine | cytosol | 3.4.11.23 | MQM_RS14490 or MQM_RS09290 or MQM_RS12475 | -
Hydrolysis of L-alanyl-L-glutamate | L-alanyl-L-glutamate + H2O <-> L-alanine + L-glutamate | cytosol | 3.4.11.23 | MQM_RS14490 or MQM_RS09290 or MQM_RS12475 | -
Hydrolysis of L-alanylglycine | L-alanylglycine + H2O <-> L-alanine + Glycine | cytosol | 3.4.11.23 | MQM_RS14490 or MQM_RS09290 or MQM_RS12475 | -
Hydrolysis of L-alanyl-L-histidine | L-alanyl-L-histidine + H2O <-> L-alanine + L-histidine | cytosol | 3.4.11.23 | MQM_RS14490 or MQM_RS09290 or MQM_RS12475 | -
Hydrolysis of L-alanyl-L-leucine | L-alanyl-L-leucine + H2O <-> L-alanine + L-leucine | cytosol | 3.4.11.23 | MQM_RS14490 or MQM_RS09290 or MQM_RS12475 | -
Hydrolysis of L-alanyl-L-threonine | L-alanyl-L-threonine + H2O <-> L-alanine + L-threonine | cytosol | 3.4.11.23 | MQM_RS14490 or MQM_RS09290 or MQM_RS12475 | -
Hydrolysis of L-methionyl-L-alanine | H2O + L-methionyl-L-alanine <-> L-alanine + L-methionine | cytosol | 3.4.11.23 | MQM_RS14490 or MQM_RS09290 or MQM_RS12475 | -
Hydrolysis of Glycyl-L-methionine | Glycyl-L-methionine + H2O <-> Glycine + L-methionine | cytosol | 3.4.11.23 | MQM_RS14490 or MQM_RS09290 or MQM_RS12475 | -
Hydrolysis of Glycyl-L-asparagine | Glycyl-L-asparagine + H2O <-> L-asparagine + Glycine | cytosol | 3.4.11.23 | MQM_RS14490 or MQM_RS09290 or MQM_RS12475 | -
Hydrolysis of Glycyl-L-aspartate | Glycyl-L-aspartate + H2O <-> L-aspartate + Glycine | cytosol | 3.4.11.23 | MQM_RS14490 or MQM_RS09290 or MQM_RS12475 | -
Hydrolysis of Glycyl-L-glutamine | Glycyl-L-glutamine + H2O <-> L-glutamine + Glycine | cytosol | 3.4.11.23 | MQM_RS14490 or MQM_RS09290 or MQM_RS12475 | -
Hydrolysis of Glycyl-L-glutamate | Glycyl-L-glutamate + H2O <-> L-glutamate + Glycine | cytosol | 3.4.11.23 | MQM_RS14490 or MQM_RS09290 or MQM_RS12475 | -
Hydrolysis of Glycylleucine | Glycylleucine + H2O <-> Glycine + L-leucine | cytosol | 3.4.11.2 | MQM_RS14490 or MQM_RS09290 or MQM_RS12475 | -
Hydrolysis of Glycylphenylalanine | Glycylphenylalanine + H2O <-> Glycine + L-phenylalanine | cytosol | 3.4.11.2 | MQM_RS14490 or MQM_RS09290 or MQM_RS12475 | -
Hydrolysis of Prolylglycine | Glycylproline + H2O <-> Glycine + L-proline | cytosol | 3.4.13.18 | MQM_RS14490 or MQM_RS09290 or MQM_RS12475 | -
Hydrolysis of Glycyl-L-tyrosine | Glycyl-L-tyrosine + H2O <-> Glycine + L-tyrosine | cytosol | 3.4.11.23 | MQM_RS14490 or MQM_RS09290 or MQM_RS12475 | -
Gly-Cys aminopeptidase | Gly-Cys + H2O -> L-cysteine + Glycine | cytosol | - | MQM_RS14490 or MQM_RS09290 or MQM_RS12475 | -

Subsystem: Peptide metabolism